One subsystem of Path2Models BMID000000142618, a genome-scale metabolic model of Brachyspira pilosicoli P43/6/78: 9 reactions and 7 genes.
The model assigns no subsystems; reactions are grouped by the KEGG pathway of their KEGG reaction, so a group may be only a fragment of its pathway. Arrows are two-way because the pipeline did not curate directions.

1. Thiamin hydrolase, EC 3.5.99.2
   H2O + Thiamine ⇌ H(+) + 4-amino-5-hydroxymethyl-2-methylpyrimidine + 5-(2-hydroxyethyl)-4-methylthiazole  (intracellular)
   Genes: BPP43_02745
   KEGG R02133

2. ATP:4-amino-5-hydroxymethyl-2-methylpyrimidine 5-phosphotransferase, EC 2.7.1.49
   H(+) + ADP + 4-amino-2-methyl-5-phosphonatomethylpyrimidine(2-) ⇌ ATP + 4-amino-5-hydroxymethyl-2-methylpyrimidine  (intracellular)
   Genes: BPP43_07495
   KEGG R03471

3. ATP:4-methyl-5-(2-hydroxyethyl)-thiazole 2-phosphotransferase, EC 2.7.1.50
   H(+) + ADP + 4-methyl-5-(2-phosphonatooxyethyl)thiazole(2-) ⇌ ATP + 5-(2-hydroxyethyl)-4-methylthiazole  (intracellular)
   Genes: BPP43_04675
   KEGG R04448

4. L-cysteine:[ThiI] sulfurtransferase, EC 2.8.1.7
   L-cysteine zwitterion + [Enzyme]-cysteine ⇌ L-alanine zwitterion + [Enzyme]-S-sulfanylcysteine  (intracellular)
   Genes: BPP43_01835
   KEGG R07460

5. ATP:4-amino-2-methyl-5-phosphomethylpyrimidine phosphotransferase, EC 2.7.4.7
   2-Methyl-4-amino-5-hydroxymethylpyrimidine diphosphate + ADP ⇌ ATP + 4-amino-2-methyl-5-phosphonatomethylpyrimidine(2-)  (intracellular)
   Genes: BPP43_07495
   KEGG R04509

6. 2-methyl-4-amino-5-hydroxymethylpyrimidine-diphosphate:4-methyl-5-(2-phosphoethyl)-thiazole 2-methyl-4-aminopyridine-5-methenyltransferase, EC 2.5.1.3
   H(+) + 2-Methyl-4-amino-5-hydroxymethylpyrimidine diphosphate + 4-methyl-5-(2-phosphonatooxyethyl)thiazole(2-) ⇌ diphosphate(3-) + thiamine(1+) monophosphate(2-)  (intracellular)
   Genes: BPP43_00040
   KEGG R03223

7. ATP:thiamin-phosphate phosphotransferase, EC 2.7.4.16
   ATP + thiamine(1+) monophosphate(2-) ⇌ ADP + Thiamine diphosphate  (intracellular)
   Genes: BPP43_06340
   KEGG R00617

8. Thiamin diphosphate phosphohydrolase, EC 3.6.1.15
   H2O + Thiamine diphosphate ⇌ H(+) + thiamine(1+) monophosphate(2-) + phosphate  (intracellular)
   Genes: BPP43_06340
   KEGG R00615

9. 1-Deoxy-D-xylulose-5-phosphate pyruvate-lyase (carboxylating), EC 2.2.1.7
   H(+) + pyruvate + D-glyceraldehyde 3-phosphate ⇌ CO(2) + 1-deoxy-D-xylulose 5-phosphate(2-)  (intracellular)
   Genes: BPP43_02800
   KEGG R05636

Genes: BPP43_06340, BPP43_02745, BPP43_01835, BPP43_04675, BPP43_07495, BPP43_00040, BPP43_02800

Subsystem: Thiamine metabolism